Aromatic Compounds Degradation, B Ketoadipate pathway in an organism or community that the file does not name
Subsystem of SRR9220471.asm1 (Gibbons-Lab/2021_microbiome_course_data), a genome-scale metabolic model of an organism or community that the file does not name. It holds 4 reactions and 1 gene.
The model file names no subsystems; reactions are grouped by the subsystem or pathway that their identifiers have in BiGG, VMH, KEGG or MetaCyc, so a group may be only a fragment of its pathway.

- 5-Oxo-4,5-dihydrofuran-2-acetate + H2O -> 3-Oxoadipate + H+ in the cytosol. 3-oxoadipate enol-lactone hydrolase (EC 3.1.1.24), no gene assigned. Rhea 10184, 10185; KEGG R02991; MetaNetX MNXR102247.
- 3-Oxoadipate + Succinyl-CoA -> 3-Oxoadipyl-CoA + Succinate in the cytosol. 3-oxoadipate CoA-transferase (EC 2.8.3.6), no gene assigned. Rhea 12048, 12049; KEGG R02990; MetaNetX MNXR94940.
- 3,4-Dihydroxybenzoate + O2 -> Cis,cis-Butadiene-1,2,4-tricarboxylate + 2 H+ in the cytosol. Protocatechuate 3 4 dioxygenase (EC 1.13.11.3), no gene assigned. Rhea 10084, 10085; KEGG R01631; MetaNetX MNXR102399.
- Cis,cis-Butadiene-1,2,4-tricarboxylate + H+ -> 4-Carboxymuconolactone in the cytosol. 3 carboxy cis cis muconate cycloisomerase (EC 5.5.1.2), encoded by k141_21_469. Rhea 23656, 23657; KEGG R03307; MetaNetX MNXR101765.